One subsystem of Ruminococcus flavefaciens FD-1 (cgj-tang/MAMBO_MCMC_run), a genome-scale metabolic model of Ruminococcus flavefaciens: 4 reactions and 3 genes.
The model file names no subsystems; reactions are grouped by the subsystem or pathway that their identifiers have in BiGG, VMH, KEGG or MetaCyc, so a group may be only a fragment of its pathway.

reaction | equation | compartment | EC | gene rule | PMID
3-hydroxyacyl-CoA dehydratase (3-hydroxyisobutyryl-CoA) | 2-Methylprop-2-enoyl-CoA + H2O → (S)-3-Hydroxyisobutyryl-CoA | cytosol | 4.2.1.17 | g.2724.peg.975 or g.2724.peg.559 | -
2-oxoisovalerate dehydrogenase (acylating; 4-methyl-2-oxopentaoate) | 4-methyl-2-oxopentanoate + CoA + NAD+ ⇌ CO2 + Isovaleryl-CoA + NADH | cytosol | 1.2.1.25 | Unknown | -
2-oxoisovalerate dehydrogenase (acylating; 3-methyl-2-oxobutanoate) | 3-methyl-2-oxobutanoate + CoA + NAD+ → CO2 + isobutyryl-CoA(4-) + NADH | cytosol | 1.2.1.25 | - | -
2-oxoisovalerate dehydrogenase (acylating; 3-methyl-2-oxopentanoate) | 3-methyl-2-oxopentanoate + CoA + NAD+ → 2-methylbutanoyl-CoA(4-) + CO2 + NADH | cytosol | 1.2.1.25 | Unknown | -

Subsystem: Valine, leucine and isoleucine degradation